Histidine metabolism - Cronobacter sakazakii Sp291
KEGG pathway csz00340
Organism: Cronobacter sakazakii Sp291 (Prokaryotes > Bacteria > Enterobacteria > Cronobacter)
Derived from the reference map by orthology, which does not show that the pathway is active here.
Class: Metabolism > Amino acid metabolism

[Histidine biosynthesis, PRPP => histidine (module M00026, complete in this genome)]
(1) 5-Phospho-alpha-D-ribose 1-diphosphate <=> 1-(5-Phospho-D-ribosyl)-ATP. 1-(5-Phospho-D-ribosyl)-ATP + Diphosphate <=> ATP + 5-Phospho-alpha-D-ribose 1-diphosphate (R01071, EC 2.4.2.17). Catalysed by ATP phosphoribosyltransferase: hisG (CSSP291_05705).
(2) 1-(5-Phospho-D-ribosyl)-ATP => Phosphoribosyl-AMP. 1-(5-Phospho-D-ribosyl)-ATP + H2O <=> Phosphoribosyl-AMP + Diphosphate (R04035, EC 3.6.1.31). Catalysed by phosphoribosyl-AMP cyclohydrolase / phosphoribosyl-ATP pyrophosphohydrolase: CSSP291_05670.
(3) Phosphoribosyl-AMP => 5-(5-Phospho-D-ribosylaminoformimino)-1-(5-phosphoribosyl)-imidazole-4-carboxamide. Phosphoribosyl-AMP + H2O <=> 5-(5-Phospho-D-ribosylaminoformimino)-1-(5-phosphoribosyl)-imidazole-4-carboxamide (R04037, EC 3.5.4.19). Catalysed by phosphoribosyl-AMP cyclohydrolase / phosphoribosyl-ATP pyrophosphohydrolase: CSSP291_05670.
(4) 5-(5-Phospho-D-ribosylaminoformimino)-1-(5-phosphoribosyl)-imidazole-4-carboxamide <=> N-(5'-Phospho-D-1'-ribulosylformimino)-5-amino-1-(5''-phospho-D-ribosyl)-4-imidazolecarboxamide (R04640, EC 5.3.1.16). Catalysed by phosphoribosylformimino-5-aminoimidazole carboxamide ribotide isomerase: CSSP291_05680.
(5) N-(5'-Phospho-D-1'-ribulosylformimino)-5-amino-1-(5''-phospho-D-ribosyl)-4-imidazolecarboxamide => D-erythro-1-(Imidazol-4-yl)glycerol 3-phosphate. N-(5'-Phospho-D-1'-ribulosylformimino)-5-amino-1-(5''-phospho-D-ribosyl)-4-imidazolecarboxamide + L-Glutamine <=> D-erythro-1-(Imidazol-4-yl)glycerol 3-phosphate + 1-(5'-Phosphoribosyl)-5-amino-4-imidazolecarboxamide + L-Glutamate (R04558, EC 4.3.2.10). Catalysed by imidazole glycerol-phosphate synthase subunit HisF: CSSP291_05675; imidazole glycerol-phosphate synthase subunit HisH: hisH (CSSP291_05685).
(6) D-erythro-1-(Imidazol-4-yl)glycerol 3-phosphate => 3-(Imidazol-4-yl)-2-oxopropyl phosphate. D-erythro-1-(Imidazol-4-yl)glycerol 3-phosphate <=> 3-(Imidazol-4-yl)-2-oxopropyl phosphate + H2O (R03457, EC 4.2.1.19). Catalysed by imidazoleglycerol-phosphate dehydratase / histidinol-phosphatase: CSSP291_05690.
(7) 3-(Imidazol-4-yl)-2-oxopropyl phosphate <=> L-Histidinol phosphate. L-Histidinol phosphate + 2-Oxoglutarate <=> 3-(Imidazol-4-yl)-2-oxopropyl phosphate + L-Glutamate (R03243, EC 2.6.1.9). Catalysed by histidinol-phosphate aminotransferase: CSSP291_05695.
(8) L-Histidinol phosphate => L-Histidinol. L-Histidinol phosphate + H2O <=> L-Histidinol + Orthophosphate (R03013, EC 3.1.3.15). Catalysed by imidazoleglycerol-phosphate dehydratase / histidinol-phosphatase: CSSP291_05690.
(9) L-Histidinol => L-Histidinal. L-Histidinol + NAD+ <=> L-Histidinal + NADH + H+ (R03012, EC 1.1.1.23). Catalysed by histidinol dehydrogenase: hisD (CSSP291_05700).
(10) L-Histidinal => L-Histidine. L-Histidinal + H2O + NAD+ <=> L-Histidine + NADH + H+ (R01163, EC 1.1.1.23). Catalysed by histidinol dehydrogenase: hisD.

[Modules complete in this genome]
* Histidine biosynthesis, PRPP => histidine (M00026)
